AGORA2 Acinetobacter baumannii NIPH 528: Transport, periplasmatic (part 1 of 2)
Organism: Acinetobacter baumannii NIPH 528
307 reactions.

1. 4-Aminobutanoate diffusion extracellular to periplasm
   4-Aminobutanoate [extracellular space] ⇌ 4-Aminobutanoate [periplasm]

2. Transport of 4-Aminobutyrate  via Proton Symport, Reversible, periplasmatic
   4-Aminobutanoate [periplasm] + H+ [periplasm] ⇌ 4-Aminobutanoate [cytosol] + H+ [cytosol]

3. 4-hydroxyphenylacetate diffusion extracellular to periplasm
   4-hydroxyphenylacetate [extracellular space] ⇌ 4-hydroxyphenylacetate [periplasm]

4. hydroxyphenylacetate transport in via proton symporter, periplasmatic
   4-hydroxyphenylacetate [periplasm] + H+ [periplasm] ⇌ 4-hydroxyphenylacetate [cytosol] + H+ [cytosol]

5. 7-Aminoclonazepam diffusion extracellular to periplasm
   7-Aminoclonazepam [extracellular space] ⇌ 7-Aminoclonazepam [periplasm]

6. 7-Aminoclonazepam transport, reversible, hypothetical reaction, periplasmatic
   7-Aminoclonazepam [periplasm] ⇌ 7-Aminoclonazepam [cytosol]

7. acetoacetate diffusion extracellular to periplasm
   Acetoacetate [extracellular space] ⇌ Acetoacetate [periplasm]

8. Acetoacetate Transport via Proton Symport, periplasmatic
   Acetoacetate [periplasm] + H+ [periplasm] ⇌ Acetoacetate [cytosol] + H+ [cytosol]

9. acetaldehyde diffusion extracellular to periplasm
   Acetaldehyde [extracellular space] ⇌ Acetaldehyde [periplasm]

10. Acetaldehyde Reversible Transport, periplasmatic
   Acetaldehyde [periplasm] ⇌ Acetaldehyde [cytosol]

11. N-acetyl-D-glucosamine diffusion extracellular to periplasm
   N-acetyl-D-glucosamine [extracellular space] ⇌ N-acetyl-D-glucosamine [periplasm]

12. N-Acetyl-D-glucosamine transport via PEP:Pyr PTS, periplasmatic
   N-acetyl-D-glucosamine [periplasm] + Phosphoenolpyruvate [cytosol] → N-acetyl-D-glucosamine 6-phosphate(2-) [cytosol] + Pyruvate [cytosol]

13. acetate diffusion extracellular to periplasm
   Acetate [extracellular space] ⇌ Acetate [periplasm]

14. acetate transporter, periplasmatic
   Acetate [periplasm] ⇌ Acetate [cytosol]

15. Adenine diffusion extracellular to periplasm
   Adenine [extracellular space] ⇌ Adenine [periplasm]

16. Adenosylcobalamin diffusion extracellular to periplasm
   Adenosylcobalamin [extracellular space] ⇌ Adenosylcobalamin [periplasm]

17. Adenosylcobalamin transport via ABC system, periplasmatic
   Adenosylcobalamin [periplasm] + ATP [cytosol] + H2O [cytosol] → Adenosylcobalamin [cytosol] + ADP [cytosol] + H+ [cytosol] + phosphate [cytosol]

18. 2-Oxoglutarate diffusion extracellular to periplasm
   2-Oxoglutarate [extracellular space] ⇌ 2-Oxoglutarate [periplasm]

19. 2-oxoglutarate reversible transport via symport, periplasmatic
   2-Oxoglutarate [periplasm] + H+ [periplasm] ⇌ 2-Oxoglutarate [cytosol] + H+ [cytosol]

20. L-alanyl-L-aspartate diffusion extracellular to periplasm
   L-alanyl-L-aspartate [extracellular space] ⇌ L-alanyl-L-aspartate [periplasm]

21. L-alanyl-L-aspartate transport via ABC system, periplasmatic
   L-alanyl-L-aspartate [periplasm] + ATP [cytosol] + H2O [cytosol] → ADP [cytosol] + L-alanyl-L-aspartate [cytosol] + H+ [cytosol] + phosphate [cytosol]

22. L-alanyl-L-glutamine diffusion extracellular to periplasm
   L-alanyl-L-glutamine [extracellular space] ⇌ L-alanyl-L-glutamine [periplasm]

23. L-alanyl-L-glutamine transport via ABC system, periplasmatic
   L-alanyl-L-glutamine [periplasm] + ATP [cytosol] + H2O [cytosol] → ADP [cytosol] + L-alanyl-L-glutamine [cytosol] + H+ [cytosol] + phosphate [cytosol]

24. L-alanyl-L-glutamate diffusion extracellular to periplasm
   L-alanyl-L-glutamate [extracellular space] ⇌ L-alanyl-L-glutamate [periplasm]

25. L-alanyl-L-glutamate transport via ABC system, periplasmatic
   L-alanyl-L-glutamate [periplasm] + ATP [cytosol] + H2O [cytosol] → ADP [cytosol] + L-alanyl-L-glutamate [cytosol] + H+ [cytosol] + phosphate [cytosol]

26. L-alanylglycine diffusion extracellular to periplasm
   L-alanylglycine [extracellular space] ⇌ L-alanylglycine [periplasm]

27. L-alanylglycine transport via ABC system, periplasmatic
   L-alanylglycine [periplasm] + ATP [cytosol] + H2O [cytosol] → ADP [cytosol] + L-alanylglycine [cytosol] + H+ [cytosol] + phosphate [cytosol]

28. L-alanyl-L-histidine diffusion extracellular to periplasm
   L-alanyl-L-histidine [extracellular space] ⇌ L-alanyl-L-histidine [periplasm]

29. L-alanyl-L-histidine transport via ABC system, periplasmatic
   L-alanyl-L-histidine [periplasm] + ATP [cytosol] + H2O [cytosol] → ADP [cytosol] + L-alanyl-L-histidine [cytosol] + H+ [cytosol] + phosphate [cytosol]

30. L-alanyl-L-leucine diffusion extracellular to periplasm
   L-alanyl-L-leucine [extracellular space] ⇌ L-alanyl-L-leucine [periplasm]

31. L-alanyl-L-leucine transport via ABC system, periplasmatic
   L-alanyl-L-leucine [periplasm] + ATP [cytosol] + H2O [cytosol] → ADP [cytosol] + L-alanyl-L-leucine [cytosol] + H+ [cytosol] + phosphate [cytosol]

32. L-alanyl-L-threonine diffusion extracellular to periplasm
   L-alanyl-L-threonine [extracellular space] ⇌ L-alanyl-L-threonine [periplasm]

33. L-alanyl-L-threonine transport via ABC system, periplasmatic
   L-alanyl-L-threonine [periplasm] + ATP [cytosol] + H2O [cytosol] → ADP [cytosol] + L-alanyl-L-threonine [cytosol] + H+ [cytosol] + phosphate [cytosol]

34. D-alanine diffusion extracellular to periplasm
   D-alanine [extracellular space] ⇌ D-alanine [periplasm]

35. D-Alanine Transport via Proton Symport, periplasmatic
   D-alanine [periplasm] + H+ [periplasm] ⇌ D-alanine [cytosol] + H+ [cytosol]

36. L-alanine diffusion extracellular to periplasm
   L-alanine [extracellular space] ⇌ L-alanine [periplasm]

37. Transport of Alanine via Pat4, periplasmatic
   L-alanine [periplasm] ⇌ L-alanine [cytosol]

38. L-alanine transport in via proton symport, periplasmatic
   L-alanine [periplasm] + H+ [periplasm] → L-alanine [cytosol] + H+ [cytosol]

39. Alanine-Sodium Symporter, periplasmatic
   L-alanine [periplasm] + Sodium [periplasm] → L-alanine [cytosol] + Sodium [cytosol]

40. Allantoin diffusion extracellular to periplasm
   Allantoin [extracellular space] ⇌ Allantoin [periplasm]

41. Allatoin transport in via proton symport, periplasmatic
   Allantoin [periplasm] + H+ [periplasm] ⇌ Allantoin [cytosol] + H+ [cytosol]

42. 7-Amino Nitrozepam diffusion extracellular to periplasm
   7-Amino Nitrozepam [extracellular space] ⇌ 7-Amino Nitrozepam [periplasm]

43. 7-Amino Nitrozepam transport, reversible, hypothetical reaction, periplasmatic
   7-Amino Nitrozepam [periplasm] ⇌ 7-Amino Nitrozepam [cytosol]

44. Arbutin diffusion extracellular to periplasm
   Arbutin [extracellular space] ⇌ Arbutin [periplasm]

45. arbutin transport via PEP:Pyr PTS, periplasmatic
   Arbutin [periplasm] + Phosphoenolpyruvate [cytosol] → Arbutin 6-phosphate [cytosol] + Pyruvate [cytosol]

46. L-arginine diffusion extracellular to periplasm
   L-arginine [extracellular space] ⇌ L-arginine [periplasm]

47. L arginine transport in via proton symport, periplasmatic
   L-arginine [periplasm] + H+ [periplasm] → L-arginine [cytosol] + H+ [cytosol]

48. Y+Lat2 Utilized Transport, periplasmatic
   L-arginine [periplasm] + Ornithine [cytosol] ⇌ L-arginine [cytosol] + Ornithine [periplasm]

49. ornithine transport via ABC system, periplasmatic, EC 3.6.3.21
   ATP [cytosol] + H2O [cytosol] + Ornithine [periplasm] → ADP [cytosol] + H+ [cytosol] + Ornithine [cytosol] + phosphate [cytosol]

50. Ornithine diffusion extracellular to periplasm
   Ornithine [extracellular space] ⇌ Ornithine [periplasm]

51. L-aspartate diffusion extracellular to periplasm
   L-aspartate [extracellular space] ⇌ L-aspartate [periplasm]

52. L-aspartate transport via ABC system, periplasmatic, EC 3.6.3.21
   L-aspartate [periplasm] + ATP [cytosol] + H2O [cytosol] → ADP [cytosol] + L-aspartate [cytosol] + H+ [cytosol] + phosphate [cytosol]

53. L-aspartate reversible transport via proton symport, periplasmatic
   L-aspartate [periplasm] + H+ [periplasm] ⇌ L-aspartate [cytosol] + H+ [cytosol]

54. Aspartate transport via proton symport (2 H) irreversible, periplasmatic
   L-aspartate [periplasm] + 2 H+ [periplasm] → L-aspartate [cytosol] + 2 H+ [cytosol]

55. (R)-3-hydroxybutyrate diffusion extracellular to periplasm
   (R)-3-hydroxybutyrate [extracellular space] ⇌ (R)-3-hydroxybutyrate [periplasm]

56. Transport of (R)-3-hydroxybutanoate [extraorganism-cytosol](passive), periplasmatic
   (R)-3-hydroxybutyrate [periplasm] ⇌ (R)-3-hydroxybutyrate [cytosol]

57. butanesulfonate diffusion extracellular to periplasm
   butanesulfonate [extracellular space] ⇌ butanesulfonate [periplasm]

58. butanesulfonate transport via ABC system, periplasmatic
   ATP [cytosol] + butanesulfonate [periplasm] + H2O [cytosol] → ADP [cytosol] + butanesulfonate [cytosol] + H+ [cytosol] + phosphate [cytosol]

59. butyrate diffusion extracellular to periplasm
   Butyrate [extracellular space] ⇌ Butyrate [periplasm]

60. Butyrate Transport via Proton Symport, Reversible, periplasmatic
   Butyrate [periplasm] + H+ [periplasm] ⇌ Butyrate [cytosol] + H+ [cytosol]

61. calcium(2+) diffusion extracellular to periplasm, EC 3.6.3.8
   calcium(2+) [extracellular space] ⇌ calcium(2+) [periplasm]

62. Calcium transport via proton antiport, irreversible, periplasmatic
   calcium(2+) [periplasm] + H+ [cytosol] → calcium(2+) [cytosol] + H+ [periplasm]

63. Cob(I)alamin diffusion extracellular to periplasm
   Cob(I)alamin [extracellular space] ⇌ Cob(I)alamin [periplasm]

64. Cob(1)alamin transport via ABC system, periplasmatic, EC 3.6.3.33
   ATP [cytosol] + Cob(I)alamin [periplasm] + H2O [cytosol] → ADP [cytosol] + Cob(I)alamin [cytosol] + H+ [cytosol] + phosphate [cytosol]

65. Cob(II)alamin diffusion extracellular to periplasm
   Cob(II)alamin [extracellular space] ⇌ Cob(II)alamin [periplasm]

66. Cob(II)alamin transport via ABC system, periplasmatic
   ATP [cytosol] + Cob(II)alamin [periplasm] + H2O [cytosol] → ADP [cytosol] + Cob(II)alamin [cytosol] + H+ [cytosol] + phosphate [cytosol]

67. cadmium transport out via ABC system, periplasmatic
   ATP [cytosol] + Cadmium [cytosol] + H2O [cytosol] → ADP [cytosol] + Cadmium [periplasm] + H+ [cytosol] + phosphate [cytosol]

68. cadmium transport out via antiport, reversible, periplasmatic
   Cadmium [cytosol] + H+ [periplasm] + potassium [periplasm] ⇌ Cadmium [periplasm] + H+ [cytosol] + potassium [cytosol]

69. Cadmium diffusion extracellular to periplasm
   Cadmium [extracellular space] ⇌ Cadmium [periplasm]

70. potassium transport via uniport reversible (facilitated diffusion), periplasmatic
   potassium [periplasm] ⇌ potassium [cytosol]

71. potassium proton antiporter irreversible, periplasmatic
   H+ [periplasm] + potassium [cytosol] → H+ [cytosol] + potassium [periplasm]

72. potassium diffusion extracellular to periplasm
   potassium [extracellular space] ⇌ potassium [periplasm]

73. ZN2t4, periplasmatic
   H+ [periplasm] + potassium [periplasm] + Zinc [cytosol] ⇌ H+ [cytosol] + potassium [cytosol] + Zinc [periplasm]

74. Zinc diffusion extracellular to periplasm
   Zinc [extracellular space] ⇌ Zinc [periplasm]

75. zinc transport via ABC system, periplasmatic, EC 3.6.3.5
   ATP [cytosol] + H2O [cytosol] + Zinc [periplasm] → ADP [cytosol] + H+ [cytosol] + phosphate [cytosol] + Zinc [cytosol]

76. L-cysteinylglycine diffusion extracellular to periplasm
   L-cysteinylglycine [extracellular space] ⇌ L-cysteinylglycine [periplasm]

77. L-cysteinylglycine transport via ABC system, periplasmatic
   ATP [cytosol] + L-cysteinylglycine [periplasm] + H2O [cytosol] → ADP [cytosol] + L-cysteinylglycine [cytosol] + H+ [cytosol] + phosphate [cytosol]

78. Chloramphenicol diffusion extracellular to periplasm
   Chloramphenicol [extracellular space] ⇌ Chloramphenicol [periplasm]

79. Chloramphenicol transport, reversible, hypothetical reaction, periplasmatic
   Chloramphenicol [periplasm] ⇌ Chloramphenicol [cytosol]

80. Choline diffusion extracellular to periplasm
   Choline [extracellular space] ⇌ Choline [periplasm]

81. choline transport via proton symport, reversible, periplasmatic
   Choline [periplasm] + H+ [periplasm] ⇌ Choline [cytosol] + H+ [cytosol]

82. Citrate diffusion extracellular to periplasm
   Citrate [extracellular space] ⇌ Citrate [periplasm]

83. iron (III) dicitrate transport via ABC system, periplasmatic
   ATP [cytosol] + 2 Citrate [periplasm] + Fe3+ [periplasm] + H2O [cytosol] → ADP [cytosol] + 2 Citrate [cytosol] + Fe3+ [cytosol] + H+ [cytosol] + phosphate [cytosol]

84. Chloride diffusion extracellular to periplasm
   Chloride [extracellular space] ⇌ Chloride [periplasm]

85. Major Facilitator(MFS) TCDB:2.A.1.14.6, periplasmatic
   Chloride [periplasm] ⇌ Chloride [cytosol]

86. carbon dioxide diffusion extracellular to periplasm
   CO2 [extracellular space] ⇌ CO2 [periplasm]

87. CO2 Transporter via Diffusion, periplasmatic
   CO2 [periplasm] ⇌ CO2 [cytosol]

88. Co2+ diffusion extracellular to periplasm
   Co2+ [extracellular space] ⇌ Co2+ [periplasm]

89. cobalt transport in/out via permease (no H+), periplasmatic
   Co2+ [cytosol] ⇌ Co2+ [periplasm]

90. cytosine diffusion extracellular to periplasm
   cytosine [extracellular space] ⇌ cytosine [periplasm]

91. cytosine transport in via proton symport, periplasmatic
   cytosine [periplasm] + H+ [periplasm] → cytosine [cytosol] + H+ [cytosol]

92. Cu2+ diffusion extracellular to periplasm
   Cu2+ [extracellular space] ⇌ Cu2+ [periplasm]

93. Copper transport via ABC system, periplasmatic
   ATP [cytosol] + Cu2+ [periplasm] + H2O [cytosol] → ADP [cytosol] + Cu2+ [cytosol] + H+ [cytosol] + phosphate [cytosol]

94. Copper export via ATPase, periplasmatic
   ATP [cytosol] + Cu2+ [cytosol] + H2O [cytosol] → ADP [cytosol] + Cu2+ [periplasm] + H+ [cytosol] + phosphate [cytosol]

95. Cyanate diffusion extracellular to periplasm
   Cyanate [extracellular space] ⇌ Cyanate [periplasm]

96. Cyanate transport via proton symport, periplasmatic
   Cyanate [periplasm] + H+ [periplasm] → Cyanate [cytosol] + H+ [cytosol]

97. Clonazepam diffusion extracellular to periplasm
   Clonazepam [extracellular space] ⇌ Clonazepam [periplasm]

98. Clonazepam transport, reversible, hypothetical reaction, periplasmatic
   Clonazepam [periplasm] ⇌ Clonazepam [cytosol]

99. ethanesulfonate diffusion extracellular to periplasm
   ethanesulfonate [extracellular space] ⇌ ethanesulfonate [periplasm]

100. ethanesulfonate transport via ABC system, periplasmatic
   ATP [cytosol] + ethanesulfonate [periplasm] + H2O [cytosol] → ADP [cytosol] + ethanesulfonate [cytosol] + H+ [cytosol] + phosphate [cytosol]

101. ethanol diffusion extracellular to periplasm
   Ethanol [extracellular space] ⇌ Ethanol [periplasm]

102. ethanol reversible transport via proton symport, periplasmatic
   Ethanol [periplasm] + H+ [periplasm] ⇌ Ethanol [cytosol] + H+ [cytosol]

103. Fe2+ diffusion extracellular to periplasm
   Fe2+ [extracellular space] ⇌ Fe2+ [periplasm]

104. iron (II) transport via ABC system, periplasmatic
   ATP [cytosol] + Fe2+ [periplasm] + H2O [cytosol] → ADP [cytosol] + Fe2+ [cytosol] + H+ [cytosol] + phosphate [cytosol]

105. Fe3+ diffusion extracellular to periplasm
   Fe3+ [extracellular space] ⇌ Fe3+ [periplasm]

106. iron (III) transport via ABC system, periplasmatic, EC 3.6.3.30
   ATP [cytosol] + Fe3+ [periplasm] + H2O [cytosol] → ADP [cytosol] + Fe3+ [cytosol] + H+ [cytosol] + phosphate [cytosol]

107. Ferrichrome diffusion extracellular to periplasm
   Ferrichrome [extracellular space] ⇌ Ferrichrome [periplasm]

108. Ferrichrome transport via ABC module, periplasmatic, EC 3.6.3.34
   ATP [cytosol] + Ferrichrome [periplasm] + H2O [cytosol] → ADP [cytosol] + Ferrichrome [cytosol] + H+ [cytosol] + phosphate [cytosol]

109. D-Fructose diffusion extracellular to periplasm
   D-Fructose [extracellular space] ⇌ D-Fructose [periplasm]

110. D-fructose transport via PEP:Pyr PTS, periplasmatic
   D-Fructose [periplasm] + Phosphoenolpyruvate [cytosol] → D-Fructose 1-phosphate [cytosol] + Pyruvate [cytosol]

111. Fumarate diffusion extracellular to periplasm
   Fumarate [extracellular space] ⇌ Fumarate [periplasm]

112. Fumarate transport via proton symport (2 H), periplasmatic
   Fumarate [periplasm] + 2 H+ [periplasm] → Fumarate [cytosol] + 2 H+ [cytosol]

113. Fumarate transport via diffusion, periplasmatic
   Fumarate [cytosol] ⇌ Fumarate [periplasm]

114. D-Galactonate diffusion extracellular to periplasm
   D-Galactonate [extracellular space] ⇌ D-Galactonate [periplasm]

115. D-galactonate transport via proton symport, reversible, periplasmatic
   D-Galactonate [periplasm] + H+ [periplasm] ⇌ D-Galactonate [cytosol] + H+ [cytosol]

116. D-Galactarate diffusion extracellular to periplasm
   D-Galactarate [extracellular space] ⇌ D-Galactarate [periplasm]

117. galactarate transport in via proton symport, periplasmatic
   D-Galactarate [periplasm] + H+ [periplasm] ⇌ D-Galactarate [cytosol] + H+ [cytosol]

118. galactitol diffusion extracellular to periplasm
   galactitol [extracellular space] ⇌ galactitol [periplasm]

119. Galactitol transport via PEP:Pyr PTS, periplasmatic
   galactitol [periplasm] + Phosphoenolpyruvate [cytosol] → Galactitol 1-phosphate [cytosol] + Pyruvate [cytosol]

120. D-Glucosamine diffusion extracellular to periplasm
   D-Glucosamine [extracellular space] ⇌ D-Glucosamine [periplasm]

121. D-glucosamine transport via PEP:Pyr PTS, periplasmatic
   D-Glucosamine [periplasm] + Phosphoenolpyruvate [cytosol] → D-Glucosamine 6-phosphate [cytosol] + Pyruvate [cytosol]

122. glycolaldehyde diffusion extracellular to periplasm
   glycolaldehyde [extracellular space] ⇌ glycolaldehyde [periplasm]

123. Glycoaldehydye reversible transport, periplasmatic
   glycolaldehyde [periplasm] ⇌ glycolaldehyde [cytosol]

124. D-gluconate diffusion extracellular to periplasm
   D-gluconate [extracellular space] ⇌ D-gluconate [periplasm]

125. D-glucarate(2-) diffusion extracellular to periplasm
   D-glucarate(2-) [extracellular space] ⇌ D-glucarate(2-) [periplasm]

126. glucarate transport in via proton symport, periplasmatic
   D-glucarate(2-) [periplasm] + H+ [periplasm] ⇌ D-glucarate(2-) [cytosol] + H+ [cytosol]

127. D-glucose diffusion extracellular to periplasm
   D-glucose [extracellular space] ⇌ D-glucose [periplasm]

128. D-glucose transport via PEP:Pyr PTS, periplasmatic
   D-glucose [periplasm] + Phosphoenolpyruvate [cytosol] → D-Glucose 6-phosphate [cytosol] + Pyruvate [cytosol]

129. L-glutamate diffusion extracellular to periplasm
   L-glutamate [extracellular space] ⇌ L-glutamate [periplasm]

130. L-glutamate transport via ABC system, periplasmatic, EC 3.6.3.21
   ATP [cytosol] + L-glutamate [periplasm] + H2O [cytosol] → ADP [cytosol] + L-glutamate [cytosol] + H+ [cytosol] + phosphate [cytosol]

131. L-glutamate transport via proton symport, reversible, periplasmatic
   L-glutamate [periplasm] + H+ [periplasm] ⇌ L-glutamate [cytosol] + H+ [cytosol]

132. Na+/glutamate symport (reversible), periplasmatic
   L-glutamate [periplasm] + Sodium [periplasm] ⇌ L-glutamate [cytosol] + Sodium [cytosol]

133. Glycyl-L-asparagine diffusion extracellular to periplasm
   Glycyl-L-asparagine [extracellular space] ⇌ Glycyl-L-asparagine [periplasm]

134. Glycyl-L-asparagine transport via ABC system, periplasmatic
   ATP [cytosol] + Glycyl-L-asparagine [periplasm] + H2O [cytosol] → ADP [cytosol] + Glycyl-L-asparagine [cytosol] + H+ [cytosol] + phosphate [cytosol]

135. Glycyl-L-aspartate diffusion extracellular to periplasm
   Glycyl-L-aspartate [extracellular space] ⇌ Glycyl-L-aspartate [periplasm]

136. Glycyl-L-aspartate transport via ABC system, periplasmatic
   ATP [cytosol] + Glycyl-L-aspartate [periplasm] + H2O [cytosol] → ADP [cytosol] + Glycyl-L-aspartate [cytosol] + H+ [cytosol] + phosphate [cytosol]

137. glycine betaine diffusion extracellular to periplasm
   glycine betaine [extracellular space] ⇌ glycine betaine [periplasm]

138. Glycine betaine transport via ABC system, periplasmatic
   ATP [cytosol] + glycine betaine [periplasm] + H2O [cytosol] → ADP [cytosol] + glycine betaine [cytosol] + H+ [cytosol] + phosphate [cytosol]

139. Glycine betaine transport via proton symport, reversible, periplasmatic
   glycine betaine [periplasm] + H+ [periplasm] ⇌ glycine betaine [cytosol] + H+ [cytosol]

140. Gly-Cys diffusion extracellular to periplasm
   Gly-Cys [extracellular space] ⇌ Gly-Cys [periplasm]

141. Gly-Cys ABC transporter, periplasmatic
   ATP [cytosol] + Gly-Cys [periplasm] + H2O [cytosol] → ADP [cytosol] + Gly-Cys [cytosol] + H+ [cytosol] + phosphate [cytosol]

142. Glycyl-L-glutamine diffusion extracellular to periplasm
   Glycyl-L-glutamine [extracellular space] ⇌ Glycyl-L-glutamine [periplasm]

143. Glycyl-L-glutamine transport via ABC system, periplasmatic
   ATP [cytosol] + Glycyl-L-glutamine [periplasm] + H2O [cytosol] → ADP [cytosol] + Glycyl-L-glutamine [cytosol] + H+ [cytosol] + phosphate [cytosol]

144. Glycyl-L-glutamate diffusion extracellular to periplasm
   Glycyl-L-glutamate [extracellular space] ⇌ Glycyl-L-glutamate [periplasm]

145. Glycyl-L-glutamate transport via ABC system, periplasmatic
   ATP [cytosol] + Glycyl-L-glutamate [periplasm] + H2O [cytosol] → ADP [cytosol] + Glycyl-L-glutamate [cytosol] + H+ [cytosol] + phosphate [cytosol]

146. Glycylleucine diffusion extracellular to periplasm
   Glycylleucine [extracellular space] ⇌ Glycylleucine [periplasm]

147. Transport of Glycylleucine by the Apical Pept1 Amino Acid Transporters, periplasmatic
   Glycylleucine [periplasm] + H+ [periplasm] → Glycylleucine [cytosol] + H+ [cytosol]

148. Glycyl-L-methionine diffusion extracellular to periplasm
   Glycyl-L-methionine [extracellular space] ⇌ Glycyl-L-methionine [periplasm]

149. Glycyl-L-methionine transport via ABC system, periplasmatic
   ATP [cytosol] + Glycyl-L-methionine [periplasm] + H2O [cytosol] → ADP [cytosol] + Glycyl-L-methionine [cytosol] + H+ [cytosol] + phosphate [cytosol]

150. Glycylphenylalanine diffusion extracellular to periplasm
   Glycylphenylalanine [extracellular space] ⇌ Glycylphenylalanine [periplasm]

151. Glycyl-L-phenylalanine transport via ABC system, periplasmatic
   ATP [cytosol] + Glycylphenylalanine [periplasm] + H2O [cytosol] → ADP [cytosol] + Glycylphenylalanine [cytosol] + H+ [cytosol] + phosphate [cytosol]